One subsystem of GCA_900637515.1 (dienerlab/2026_strain_course), a genome-scale metabolic model of an organism or community that the file does not name: 9 reactions and 5 genes.

reaction | equation | compartment | EC | gene rule | PMID
2-phospho-D-glycerate hydro-lyase (phosphoenolpyruvate-forming) | 2-Phospho-D-glycerate <-> H2O + Phosphoenolpyruvate | cytosol | 4.2.1.11 | LR134375_1_773 | -
D-Glycerate:NAD+ 2-oxidoreductase | NAD + Glycerate <-> H+ + NADH + Hydroxypyruvate | cytosol | 1.1.1.81 | LR134375_1_232 or LR134375_1_569 | -
D-Glycerate:NADP+ 2-oxidoreductase | NADP + Glycerate <-> H+ + NADPH + Hydroxypyruvate | cytosol | 1.1.1.81 | LR134375_1_232 or LR134375_1_569 | -
2-Phospho-D-glycerate 2,3-phosphomutase | 2-Phospho-D-glycerate <-> 3-Phosphoglycerate | cytosol | 5.4.2.12 | LR134375_1_772 | -
3-phospho-D-glycerate 1,2-phosphomutase | H+ + 1,3-Bisphospho-D-glycerate -> DPG | cytosol | 5.4.2.11 | - | -
2,3-bisphospho-D-glycerate 2-phosphohydrolase | H2O + DPG -> Phosphate + 2 H+ + 3-Phosphoglycerate | cytosol | 5.4.2.11 | - | -
3-Phospho-D-erythronate hydro-lyase | 3-Phospho-D-erythronate <-> H2O + Phosphoenol-4-deoxy-3-tetrulosonate | cytosol | 4.2.1.11 | LR134375_1_773 | -
5,10-Methylenetetrahydrofolate:glycine hydroxymethyltransferase | H2O + Glycine + 5-10-Methylenetetrahydrofolate <-> L-Serine + Tetrahydrofolate | cytosol | 2.1.2.1 | LR134375_1_766 | -
5,10-methylenetetrahydromethanopterin:glycine hydroxymethyltransferase | L-Serine + H4MPT -> H2O + Glycine + 5,10-Methylenetetrahydromethanopterin | cytosol | 2.1.2.1 | LR134375_1_766 | - Closed in the default model.

Subsystem: formaldehyde assimilation I (serine pathway)